One subsystem of AGORA2 Salmonella enterica subsp enterica serovar Virchow str SL491, a genome-scale metabolic model of Salmonella enterica subsp enterica serovar Virchow str SL491, version 2.01: 13 reactions and 14 genes.

- N6-(1,2-Dicarboxyethyl)-AMP ⇌ AMP + Fumarate in the cytosol. adenylsuccinate lyase (EC 4.3.2.2), encoded by (WP_000423763.1 or SEV_RS18800) or (SEV_RS18800 or WP_000423763.1).
- (S)-2-[5-Amino-1-(5-phospho-D-ribosyl)imidazole-4-carboxamido]succinate ⇌ 5-Amino-1-(5-Phospho-D-ribosyl)imidazole-4-carboxamide + Fumarate in the cytosol. adenylosuccinate lyase (EC 4.3.2.2), encoded by (WP_000423763.1 or SEV_RS18800) or (WP_000423763.1 or SEV_RS18800).
- 10-Formyltetrahydrofolate + 5-Amino-1-(5-Phospho-D-ribosyl)imidazole-4-carboxamide ⇌ 5-Formamido-1-(5-phospho-D-ribosyl)imidazole-4-carboxamide + 5,6,7,8-Tetrahydrofolate in the cytosol. Phosphoribosylaminoimidazolecarboxamide Formyltransferase (EC 2.1.2.3), encoded by 465517.1.738_12.peg.
- Water + IMP ⇌ 5-Formamido-1-(5-phospho-D-ribosyl)imidazole-4-carboxamide in the cytosol. IMP Cyclohydrolase (EC 2.1.2.3, 3.5.4.10), encoded by 465517.1.738_12.peg.
- L-glutamine + Water + 5-Phospho-alpha-D-ribose 1-diphosphate → L-glutamate + Diphosphate + 5-Phospho-beta-D-ribosylamine in the cytosol. Glutamine Phosphoribosyldiphosphate Amidotransferase (EC 2.4.2.14), encoded by 465517.1.2571.peg.
- ATP + Glycine + 5-Phospho-beta-D-ribosylamine → ADP + N1-(5-Phospho-D-ribosyl)glycinamide + proton + hydrogenphosphate in the cytosol. phosphoribosylglycinamide synthetase (EC 6.3.4.13), encoded by 465517.1.739.peg.
- 10-Formyltetrahydrofolate + N1-(5-Phospho-D-ribosyl)glycinamide → N2-Formyl-N1-(5-phospho-D-ribosyl)glycinamide + proton + 5,6,7,8-Tetrahydrofolate in the cytosol. phosphoribosylglycinamide formyltransferase, irreversible (EC 2.1.2.2), encoded by 465517.1.2433_3.peg or 465517.1.3057_4.peg.
- ATP + N2-Formyl-N1-(5-phospho-D-ribosyl)glycinamide + L-glutamine + Water → ADP + 2-(Formamido)-N1-(5-phospho-D-ribosyl)acetamidine + L-glutamate + proton + hydrogenphosphate in the cytosol. Phosphoribosylformylglycinamidine Synthase (EC 6.3.5.3), encoded by 465517.1.2363_5_6.peg or 465517.1.2363_5_6.peg.
- ATP + 2-(Formamido)-N1-(5-phospho-D-ribosyl)acetamidine → ADP + 5-amino-1-(5-phospho-D-ribosyl)imidazole + 2 proton + hydrogenphosphate in the cytosol. phosphoribosylaminoimidazole synthase (EC 6.3.3.1), encoded by 465517.1.2434_8.peg.
- 5-amino-1-(5-phospho-D-ribosyl)imidazole + ATP + Bicarbonate → 5-amino-1-(5-phospho-D-ribosyl)imidazole-4-carboxylate + ADP + proton + hydrogenphosphate in the cytosol. Phosphoribosylaminoimidazole carboxylase (EC 4.1.1.21), encoded by 465517.1.4500_9.peg.
- 5-amino-1-(5-phospho-D-ribosyl)imidazole-4-carboxylate + L-aspartate + ATP → (S)-2-[5-Amino-1-(5-phospho-D-ribosyl)imidazole-4-carboxamido]succinate + ADP + proton + hydrogenphosphate in the cytosol. phosphoribosylaminoimidazolesuccinocarboxamide synthase (EC 6.3.2.6), encoded by 465517.1.2450_10.peg.
- ATP + Formate + N1-(5-Phospho-D-ribosyl)glycinamide → ADP + N2-Formyl-N1-(5-phospho-D-ribosyl)glycinamide + proton + hydrogenphosphate in the cytosol. GAR transformylase-T (EC 2.1.2.-), encoded by WP_000173430.1 or SEV_RS15055.
- ATP + Inosine → ADP + proton + IMP in the cytosol. Insosine Kinase (EC 2.7.1.73), encoded by SEV_RS22570.

Subsystem: Purine synthesis